One subsystem of AA6 (Toepfer-Lab/C7-maize-syncom), a genome-scale metabolic model of an organism or community that the file does not name: 17 reactions and 21 genes.
The model file names no subsystems; reactions are grouped by the subsystem or pathway that their identifiers have in BiGG, VMH, KEGG or MetaCyc, so a group may be only a fragment of its pathway.

1. ASLP
   L-Aspartate + CO2 + Ammonium ⇌ N-Carbamoyl-L-aspartate + H2O + 2 H+  (cytosol)
   Genes: WP_079218998.1

2. Phosphoribosylpyrophosphate synthetase, EC 2.7.6.1
   ATP + Alpha-D-Ribose 5-phosphate ⇌ AMP + H+ + 5-Phospho-alpha-D-ribose 1-diphosphate  (cytosol)
   Genes: WP_079218223.1
   MetaNetX MNXR103215

3. ATP phosphoribosyltransferase, EC 2.4.2.17
   ATP + 5-Phospho-alpha-D-ribose 1-diphosphate → Diphosphate + 1-(5-Phosphoribosyl)-ATP  (cytosol)
   Genes: WP_079218096.1 or (WP_079214508.1 and WP_079218096.1)
   Rhea 18473, 18474; KEGG R01071; MetaNetX MNXR96132

4. Phosphoribosyl-ATP pyrophosphatase, EC 3.6.1.31
   H2O + 1-(5-Phosphoribosyl)-ATP → H+ + Diphosphate + 1-(5-Phosphoribosyl)-AMP  (cytosol)
   Genes: WP_079218104.1 or WP_079218105.1
   Rhea 22828, 22829; KEGG R04035; MetaNetX MNXR103155

5. Phosphoribosyl-AMP cyclohydrolase, EC 3.5.4.19
   H2O + 1-(5-Phosphoribosyl)-AMP → 1-(5-Phosphoribosyl)-5-[(5-phosphoribosylamino)methylideneamino]imidazole-4-carboxamide  (cytosol)
   Genes: WP_079218104.1
   Rhea 20049, 20050; KEGG R04037; MetaNetX MNXR103154

6. 1-(5-phosphoribosyl)-5-[(5-phosphoribosylamino)methylideneamino)imidazole-4-carboxamide isomerase, EC 5.3.1.16
   1-(5-Phosphoribosyl)-5-[(5-phosphoribosylamino)methylideneamino]imidazole-4-carboxamide ⇌ 5-[(5-phospho-1-deoxyribulos-1-ylamino)methylideneamino]-1-(5-phosphoribosyl)imidazole-4-carboxamide  (cytosol)
   Genes: WP_079218102.1
   Rhea 15469, 15470; KEGG R04640; MetaNetX MNXR103169

7. Imidazole-glycerol-3-phosphate synthase, EC 2.4.2.-, 4.1.3.-
   L-Glutamine + 5-[(5-phospho-1-deoxyribulos-1-ylamino)methylideneamino]-1-(5-phosphoribosyl)imidazole-4-carboxamide → 5-Amino-1-(5-Phospho-D-ribosyl)imidazole-4-carboxamide + D-erythro-1-(Imidazol-4-yl)glycerol 3-phosphate + L-Glutamate + H+  (cytosol)
   Genes: WP_079216967.1 or WP_079216968.1 or WP_079218101.1 or WP_079218103.1 or (WP_079218101.1 and WP_079218103.1)
   Rhea 24793, 24794; KEGG R04558; MetaNetX MNXR100811

8. Imidazoleglycerol-phosphate dehydratase, EC 4.2.1.19
   D-erythro-1-(Imidazol-4-yl)glycerol 3-phosphate → H2O + 3-(Imidazol-4-yl)-2-oxopropyl phosphate  (cytosol)
   Genes: WP_079218100.1
   Rhea 11040, 11041; KEGG R03457; MetaNetX MNXR100813

9. Histidinol-phosphate transaminase, EC 2.6.1.9
   L-Glutamate + 3-(Imidazol-4-yl)-2-oxopropyl phosphate → 2-Oxoglutarate + L-Histidinol phosphate  (cytosol)
   Genes: WP_079217541.1 or WP_079218099.1
   Rhea 23744, 23745; KEGG R03243; MetaNetX MNXR95852

10. Histidinol-phosphatase, EC 3.1.3.15
   H2O + L-Histidinol phosphate → L-Histidinol + Phosphate  (cytosol)
   Genes: WP_079216698.1
   Rhea 14465, 14466; KEGG R03013; MetaNetX MNXR100642

11. Histidinol dehydrogenase, cytosol, EC 1.1.1.23
   H2O + L-Histidinol + 2 NAD+ → 3 H+ + L-Histidine + 2 NADH  (cytosol)
   Genes: WP_079218097.1
   Rhea 20641, 20642; KEGG R01158; MetaNetX MNXR100587

12. Histidase r, EC 4.3.1.3
   L-Histidine → Ammonium + Urocanate  (cytosol)
   Genes: WP_079215901.1 or WP_079219002.1
   Rhea 21232, 21233; KEGG R01168; MetaNetX MNXR100639

13. Urocanase, EC 4.2.1.49
   H2O + Urocanate → 4-Imidazolone-5-propanoate  (cytosol)
   Rhea 13101, 13102; KEGG R02914; MetaNetX MNXR105150

14. Imidazolonepropionase, EC 3.5.2.7
   4-Imidazolone-5-propanoate + H2O → N-Formimidoyl-L-glutamate  (cytosol)
   Genes: WP_079217207.1
   Rhea 23660, 23661; KEGG R02288; MetaNetX MNXR100896

15. N formimino L glutamate inimohydrolase
   N-Formimidoyl-L-glutamate + H2O + H+ → N-Formyl-L-glutamate + Ammonium  (cytosol)
   Genes: WP_079215002.1

16. N Formyl L glutamate amidohydrolase
   N-Formyl-L-glutamate + H2O → Formate + L-Glutamate + H+  (cytosol)
   Genes: WP_079215001.1

17. Histidinol dehydrogenase, EC 1.1.1.23
   H2O + L-Histidinol + 2 NAD+ → 3 H+ + L-Histidine + 2 NADH  (cytosol)
   Genes: WP_079218097.1
   Rhea 20641, 20642; KEGG R01158; MetaNetX MNXR100587

Subsystem: Histidine metabolism